Organism: Pseudomonas aeruginosa
Category: Metabolite Pathway / Metabolic
Propagated by homology from SMP0001385

Reactions and transport
1. Dihydroxyacetone phosphate + Hydrogen Ion + NADPH => NADP + Glycerol 3-phosphate; catalysed by glycerol-3-phosphate dehydrogenase (aerobic); EC 1.1.1.94
2. CDP-DG(18:1(9Z)/16:1(9Z)) + Glycerol 3-phosphate => Cytidine monophosphate + PGP(18:1(9Z)/16:1(9Z)) + Hydrogen Ion; EC 2.7.8.5
3. PGP(18:1(9Z)/16:1(9Z)) + Water => PG(18:1(9Z)/16:1(9Z)) + Phosphate; catalysed by phosphatidylglycerophosphatase
4. PG(16:0/18:1(9Z)) + PG(18:1(9Z)/16:1(9Z)) => Glycerol + CL(16:0/18:1(9Z)/18:1(9Z)/16:1(9Z)); catalysed by cardiolipin synthase (clsA); EC 2.7.8.-
5. acyl-[acp] + Glycerol 3-phosphate => a holo-[acyl-carrier protein] + LPA(16:0/0:0); catalysed by Glycerol-3-phosphate acyltransferase (plsB); EC 2.3.1.15
6. LPA(16:0/0:0) + acyl-[acp] => PA(16:0/18:1(9Z)) + a holo-[acyl-carrier protein]; EC 2.3.1.51
7. PA(16:0/18:1(9Z)) + Cytidine triphosphate + Hydrogen Ion => CDP-DG(16:0/18:1(9Z)) + Pyrophosphate
8. CDP-DG(16:0/18:1(9Z)) + L-Serine => Cytidine monophosphate + PS(16:0/18:1(9Z)) + Hydrogen Ion
9. PS(16:0/18:1(9Z)) + Hydrogen Ion => Carbon dioxide + PE(16:0/18:1(9Z)); catalysed by Phosphatidylserine decarboxylase proenzyme (psd)
10. PG(18:1(9Z)/16:1(9Z)) + PE(16:0/18:1(9Z)) => Ethanolamine + CL(16:0/18:1(9Z)/18:1(9Z)/16:1(9Z))
11. Oleoyl-CoA + LPA(16:0/0:0) => Coenzyme A + PA(16:0/18:1(9Z))
12. Palmityl-CoA + Glycerol 3-phosphate => Coenzyme A + LPA(16:0/0:0); catalysed by Glycerol-3-phosphate acyltransferase (plsB)

Linked pathways
Glycolysis and Pyruvate Dehydrogenase (SMP0000807) via Dihydroxyacetone phosphate

Proteins
Cardiolipin synthase A (clsA, B7V5T6); acyl-[acp]; Phosphatidylserine decarboxylase proenzyme (psd, A6VD70); Glycerol-3-phosphate acyltransferase (plsB, B7V2U0)

Metabolites
CDP-DG(16:0/18:1(9Z)); CDP-DG(18:1(9Z)/16:1(9Z)); CL(16:0/18:1(9Z)/18:1(9Z)/16:1(9Z)); Carbon dioxide; Coenzyme A; Cytidine monophosphate; Cytidine triphosphate; Dihydroxyacetone phosphate; Ethanolamine; Glycerol; Glycerol 3-phosphate; Hydrogen Ion; L-Serine; LPA(16:0/0:0); NADP; NADPH; Oleoyl-CoA; PA(16:0/18:1(9Z)); PE(16:0/18:1(9Z)); PG(16:0/18:1(9Z)); PG(18:1(9Z)/16:1(9Z)); PGP(18:1(9Z)/16:1(9Z)); PS(16:0/18:1(9Z)); Palmityl-CoA; Phosphate; Pyrophosphate; Water; a holo-[acyl-carrier protein]

Description
Phospholipids are membrane components in P. aeruginosa. All phospholipids contain sn-glycerol-3-phosphate esterified with fatty acids at the sn-1 and sn-2 positions. The reaction starts from a glycerone phosphate (dihydroxyacetone phosphate) produced in glycolysis. The glycerone phosphate is transformed into an sn-glycerol 3-phosphate (glycerol 3 phosphate) by NADPH-driven glycerol-3-phosphate dehydrogenase. sn-Glycerol 3-phosphate is transformed to a 1-acyl-sn-glycerol 3-phosphate (lysophosphatidic acid). This can be achieved by an sn-glycerol-3-phosphate acyltransferase that interacts either with a long-chain acyl-CoA or with an acyl-[acp]. The 1-acyl-sn-glycerol 3-phosphate is transformed into a 1,2-diacyl-sn-glycerol 3-phosphate (phosphatidic acid) through a 1-acylglycerol-3-phosphate O-acyltransferase. This compound is then converted into a CPD-diacylglycerol through a CTP phosphatidate cytididyltransferase. CPD-diacylglycerol can be transformed either into an L-1-phosphatidylserine or an L-1-phosphatidylglycerol-phosphate through a phosphatidylserine synthase or a phosphatidylglycerophosphate synthase, respectively. The L-1-phosphatidylserine transforms into L-1-phosphatidylethanolamine through a phosphatidylserine decarboxylase. On the other hand, L-1-phosphatidylglycerol-phosphate gets transformed into an L-1-phosphatidyl-glycerol through a phosphatidylglycerophosphatase. These 2 products combine to produce a cardiolipin and an ethanolamine. The L-1 phosphatidyl-glycerol can also interact with cardiolipin synthase resulting in a glycerol and a cardiolipin.

References
PMID 17038190, PMID 28767643, PMID 8654980, PMID 10984043, PMID 19047519

Pathway: Phospholipid Biosynthesis CL(16:0/18:1(9Z)/18:1(9Z)/16:1(9Z)) (SMP0121696, PW123004)